Purine metabolism in Devosia sp. Leaf64
Subsystem of 1736229.0 (lanl/friendlyNets), a genome-scale metabolic model of Devosia sp. Leaf64. It holds 77 reactions and 71 genes.
The model file names no subsystems; reactions are grouped by the subsystem or pathway that their identifiers have in BiGG, VMH, KEGG or MetaCyc, so a group may be only a fragment of its pathway.

1. XTP pyrophosphohydrolase, EC 3.6.1.-, 3.6.1.19, 3.6.1.66
   XTP + H2O => XMP + PPi + 2 H+  (cytosol)
   Genes: WP_062630528.1

2. Xanthosine-5'-phosphate:L-glutamine amido-ligase (AMP-forming), EC 6.3.5.2
   H2O + ATP + L-Glutamine + XMP => PPi + AMP + L-Glutamate + 3 H+ + GMP  (cytosol)
   Genes: WP_062630968.1 or WP_062630968.1

3. Guanosine 5'-monophosphate phosphohydrolase, EC 3.1.3.5
   GMP + H2O => Guanosine + Phosphate  (cytosol)
   Genes: WP_062630201.1 or WP_162236080.1 or WP_062630963.1 or WP_062631563.1

4. guanosine:phosphate alpha-D-ribosyltransferase, EC 2.4.2.1, 2.4.2.15
   Phosphate + Guanosine <=> Guanine + Ribose 1-phosphate  (cytosol)
   Genes: WP_062630622.1 or WP_062629328.1

5. GMP:diphosphate 5-phospho-alpha-D-ribosyltransferase, EC 2.4.2.22, 2.4.2.7, 2.4.2.8
   PRPP + Guanine => PPi + H+ + GMP  (cytosol)
   Genes: WP_061909634.1 or WP_061911336.1

6. ATP:GMP phosphotransferase, EC 2.7.4.8
   ATP + H+ + GMP <=> ADP + GDP  (cytosol)
   Genes: WP_061907152.1 or WP_061911664.1

7. Deoxyguanosine:orthophosphate ribosyltransferase, EC 2.4.2.1, 2.4.2.4
   Phosphate + Deoxyguanosine <=> Guanine + deoxyribose-1-phosphate  (cytosol)
   Genes: WP_062630622.1 or WP_062629328.1

8. Guanine aminohydrolase, EC 3.5.4.3
   H2O + H+ + Guanine => NH3 + XAN  (cytosol)
   Genes: WP_062631583.1 or WP_062629108.1

9. hypoxanthine:NAD+ oxidoreductase, EC 1.17.1.4
   H2O + NAD + HYXN <=> XAN + NADH + H+  (cytosol)
   Genes: WP_062631576.1 or WP_062631575.1 or WP_062631575.1

10. xanthine:NAD+ oxidoreductase, EC 1.1.1.204, 1.17.1.4
   H2O + NAD + XAN => Urate + NADH + H+  (cytosol)
   Genes: WP_062631576.1 and WP_062631575.1 and WP_062631575.1

11. Xanthosine ribohydrolase, EC 3.2.2.1, 3.2.2.8
   Xanthosine + H2O <=> D-Ribose + XAN  (cytosol)
   Genes: WP_156352141.1 or WP_062629943.1 or WP_062629103.1 or WP_062631049.1 or WP_062631838.1

12. Inosine ribohydrolase, EC 3.2.2.1, 3.2.2.2, 3.2.2.8
   H2O + Inosine <=> D-Ribose + HYXN  (cytosol)
   Genes: WP_156352141.1 or WP_062629943.1 or WP_062629103.1 or WP_062631049.1 or WP_062631838.1

13. Guanosine ribohydrolase, EC 3.2.2.1, 3.2.2.8
   H2O + Guanosine <=> D-Ribose + Guanine  (cytosol)
   Genes: WP_156352141.1 or WP_062629943.1 or WP_062629103.1 or WP_062631049.1 or WP_062631838.1

14. IMP:diphosphate phospho-D-ribosyltransferase, EC 2.4.2.8
   PRPP + HYXN => IMP + PPi + H+  (cytosol)
   Genes: WP_061909634.1

15. IMP:L-aspartate ligase (GDP-forming), EC 6.3.4.4
   GTP + L-Aspartate + IMP => Phosphate + GDP + 2 H+ + Adenylosuccinate  (cytosol)
   Genes: WP_062629898.1

16. N6-(1,2-dicarboxyethyl)AMP AMP-lyase (fumarate-forming), EC 4.3.2.2
   Adenylosuccinate <=> AMP + Fumarate  (cytosol)
   Genes: WP_062630375.1 or WP_062630375.1

17. 1-(5'-Phosphoribosyl)-5-amino-4-(N-succinocarboxamide)-imidazole AMP-lyase, EC 4.3.2.2
   SAICAR <=> H+ + Fumarate + AICAR  (cytosol)
   Genes: WP_062630375.1

18. 1-(5'-Phosphoribosyl)-5-amino-4-imidazolecarboxamide:pyrophosphate phosphoribosyltransferase, EC 2.4.2.7
   AICAR + PPi + H+ <=> 5-Amino-4-imidazolecarboxyamide + PRPP  (cytosol)
   Genes: WP_061910478.1

19. AMP:diphosphate phospho-D-ribosyltransferase, EC 2.4.2.7, 2.4.2.8
   PRPP + Adenine => PPi + AMP + H+  (cytosol)
   Genes: WP_061910478.1

20. 5-phosphoribosylamine:diphosphate phospho-alpha-D-ribosyltransferase (glutamate-amidating), EC 2.4.2.14
   H2O + L-Glutamine + PRPP => 5-Phosphoribosylamine + PPi + L-Glutamate + H+  (cytosol)
   Genes: WP_061907170.1

21. 5-Phospho-D-ribosylamine:glycine ligase (ADP-forming), EC 6.3.4.13
   ATP + Glycine + 5-Phosphoribosylamine => ADP + Phosphate + H+ + GAR  (cytosol)
   Genes: WP_062630127.1

22. 10-Formyltetrahydrofolate:5'-phosphoribosylglycinamide formyltransferase, EC 2.1.2.2
   10-Formyltetrahydrofolate + GAR <=> H+ + Tetrahydrofolate + N-Formyl-GAR  (cytosol)
   Genes: WP_062630292.1

23. 10-Formyltetrahydrofolate:5'-phosphoribosyl-5-amino-4-imidazolecarboxamide formyltransferase, EC 2.1.2.3
   10-Formyltetrahydrofolate + AICAR <=> Tetrahydrofolate + FAICAR  (cytosol)
   Genes: WP_062630605.1

24. IMP 1,2-hydrolase (decyclizing), EC 2.1.2.3, 3.5.4.10
   H2O + IMP <=> FAICAR  (cytosol)
   Genes: WP_062630605.1

25. 5'-Phosphoribosylformylglycinamide:L-glutamine amido-ligase (ADP-forming), EC 6.3.5.3
   H2O + ATP + L-Glutamine + N-Formyl-GAR => ADP + Phosphate + L-Glutamate + H+ + 5'-Phosphoribosylformylglycinamidine  (cytosol)
   Genes: WP_062630383.1 and WP_062630381.1 and WP_061911306.1

26. 2-(Formamido)-N1-(5-phosphoribosyl)acetamidine cyclo-ligase (ADP-forming), EC 6.3.3.1
   5'-Phosphoribosylformylglycinamidine + ATP => AIR + ADP + Phosphate + H+  (cytosol)
   Genes: WP_062630290.1

27. 5-amino-1-(5-phospho-D-ribosyl)imidazole:carbon-dioxide ligase (ADP-forming), EC 6.3.4.18
   ATP + H2CO3 + AIR => ADP + Phosphate + H+ + 5-phosphoribosyl-5-carboxyaminoimidazole  (cytosol)
   Genes: WP_062629129.1

28. 5-carboxyamino-1-(5-phospho-D-ribosyl)imidazole carboxymutase, EC 5.4.99.18
   5-phosphoribosyl-5-carboxyaminoimidazole <=> 5'-Phosphoribosyl-4-carboxy-5-aminoimidazole  (cytosol)
   Genes: WP_061909679.1

29. 1-(5-Phosphoribosyl)-5-amino-4-carboxyimidazole:L-aspartate ligase (ADP-forming), EC 6.3.2.6
   5'-Phosphoribosyl-4-carboxy-5-aminoimidazole + ATP + L-Aspartate => SAICAR + ADP + Phosphate + H+  (cytosol)
   Genes: WP_061911308.1

30. XMP:pyrophosphate phosphoribosyltransferase, EC 2.4.2.22, 2.4.2.8
   PRPP + XAN => PPi + H+ + XMP  (cytosol)
   Genes: WP_061911336.1

31. Xanthosine 5'-phosphate phosphohydrolase, EC 3.1.3.5
   H2O + XMP => Phosphate + Xanthosine  (cytosol)
   Genes: WP_162236080.1 or WP_062630963.1 or WP_062631563.1 or WP_062630201.1

32. Xanthosine:orthophosphate ribosyltransferase, EC 2.4.2.-, 2.4.2.1
   Phosphate + Xanthosine <=> XAN + Ribose 1-phosphate  (cytosol)
   Genes: WP_062630622.1 or WP_062629328.1

33. inosine:phosphate alpha-D-ribosyltransferase, EC 2.4.2.1, 2.4.2.15
   Inosine + Phosphate <=> Ribose 1-phosphate + HYXN  (cytosol)
   Genes: WP_062630622.1 or WP_062629328.1

34. Deoxyinosine:orthophosphate ribosyltransferase, EC 2.4.2.1, 2.4.2.4
   Deoxyinosine + Phosphate <=> HYXN + deoxyribose-1-phosphate  (cytosol)
   Genes: WP_062630622.1 or WP_062629328.1

35. Deoxyadenosine:orthophosphate ribosyltransferase, EC 2.4.2.1
   Deoxyadenosine + Phosphate <=> Adenine + deoxyribose-1-phosphate  (cytosol)
   Genes: WP_062630622.1 or WP_062629328.1

36. Adenine aminohydrolase, EC 3.5.4.2
   H2O + H+ + Adenine => NH3 + HYXN  (cytosol)
   Genes: WP_062631016.1 or WP_062629772.1 or WP_156352218.1 or WP_062629107.1

37. AMP phosphoribohydrolase, EC 3.2.2.4
   H2O + AMP <=> ribose-5-phosphate + Adenine  (cytosol)
   Genes: WP_062631305.1

38. Adenosine:phosphate alpha-D-ribosyltransferase, EC 2.4.2.1
   Phosphate + Adenosine <=> Adenine + Ribose 1-phosphate  (cytosol)
   Genes: WP_062630622.1 or WP_062629328.1

39. IMP:NAD+ oxidoreductase, EC 1.1.1.205
   H2O + NAD + IMP <=> NADH + H+ + XMP  (cytosol)
   Genes: WP_062631353.1

40. Inosine 5'-monophosphate phosphohydrolase, EC 3.1.3.5, 3.1.3.99
   H2O + IMP => Phosphate + Inosine  (cytosol)
   Genes: WP_062630201.1 or WP_062631563.1 or WP_162236080.1 or WP_062630963.1

41. guanosine-3',5'-bis(diphosphate) 3'-diphosphohydrolase, EC 3.1.7.2
   Guanosine 3',5'-bis(diphosphate) + H2O => PPi + GDP  (cytosol)
   Genes: WP_062631072.1

42. ATP:AMP phosphotransferase, EC 2.7.4.3
   ATP + AMP + H+ <=> 2 ADP  (cytosol)
   Genes: WP_061906821.1

43. ATP:GDP phosphotransferase, EC 2.7.4.6
   ATP + GDP <=> ADP + GTP  (cytosol)
   Genes: WP_061907138.1

44. Adenosine 5'-monophosphate phosphohydrolase, EC 3.1.3.5
   H2O + AMP => Adenosine + Phosphate  (cytosol)
   Genes: WP_062631563.1 or WP_062630201.1

45. Adenosine aminohydrolase, EC 3.5.4.4
   H2O + H+ + Adenosine => NH3 + Inosine  (cytosol)
   Genes: WP_062630735.1

46. ATP:IDP phosphotransferase, EC 2.7.4.6
   IDP + ATP <=> ADP + ITP  (cytosol)
   Genes: WP_061907138.1

47. Inosine 5'-triphosphate pyrophosphohydrolase, EC 3.6.1.-, 3.6.1.19, 3.6.1.8
   ITP + H2O => PPi + 2 H+ + IMP  (cytosol)
   Genes: WP_062630528.1

48. 2'-Deoxyadenosine 5'-diphosphate:oxidized-thioredoxin 2'-oxidoreductase, EC 1.17.4.1
   ADP + trdrd => H2O + dADP + trdox  (cytosol)
   Genes: WP_062629761.1 and WP_062629759.1 and WP_244484003.1

49. ATP:dAMP phosphotransferase, EC 2.7.4.11, 2.7.4.3
   dAMP + ATP + H+ <=> ADP + dADP  (cytosol)
   Genes: WP_061906821.1

50. dATP:pyruvate 2-O-phosphotransferase, EC 2.7.1.40
   Pyruvate + dATP <=> Phosphoenolpyruvate + H+ + dADP  (cytosol)
   Genes: WP_061907596.1

51. dGTP:pyruvate 2-O-phosphotransferase, EC 2.7.1.40
   dGTP + Pyruvate <=> dGDP + Phosphoenolpyruvate + H+  (cytosol)
   Genes: WP_061907596.1

52. ATP:(d)GMP phosphotransferase, EC 2.7.4.12, 2.7.4.8
   ATP + H+ + dGMP <=> ADP + dGDP  (cytosol)
   Genes: WP_061907152.1 or WP_061911664.1

53. ATP:dGDP phosphotransferase, EC 2.7.4.6
   ATP + dGDP <=> ADP + dGTP  (cytosol)
   Genes: WP_061907138.1

54. 2'-Deoxyguanosine 5'-triphosphate diphosphohydrolase, EC 3.6.1.-, 3.6.1.19
   H2O + dGTP => PPi + 2 H+ + dGMP  (cytosol)
   Genes: WP_062630457.1

55. 2'-Deoxyguanosine 5'-monophosphate phosphohydrolase, EC 3.1.3.5
   dGMP + H2O => Deoxyguanosine + Phosphate  (cytosol)
   Genes: WP_162236080.1 or WP_062630963.1 or WP_062631563.1 or WP_062630201.1

56. ATP:dADP phosphotransferase, EC 2.7.4.6
   ATP + dADP <=> ADP + dATP  (cytosol)
   Genes: WP_061907138.1

57. ATP:sulfate adenylyltransferase, EC 2.7.7.4
   ATP + Sulfate => PPi + APS  (cytosol)
   Genes: WP_062630447.1 or WP_062630182.1

58. ATP:adenylylsulfate 3'-phosphotransferase, EC 2.7.1.25
   ATP + APS => 3-phosphoadenylylsulfate + ADP + H+  (cytosol)
   Genes: WP_062630447.1

59. GTP:pyruvate 2-O-phosphotransferase, EC 2.7.1.40
   Pyruvate + GTP => GDP + Phosphoenolpyruvate + H+  (cytosol)
   Genes: WP_061907596.1

60. ATP:GTP 3'-diphosphotransferase, EC 2.7.6.5
   ATP + GTP => Guanosine 5'-triphosphate,3'-diphosphate + AMP + 2 H+  (cytosol)
   Genes: WP_062631072.1

61. ATP diphosphate-lyase (cyclizing; 3',5'-cyclic-AMP-forming), EC 4.6.1.1
   ATP => PPi + H+ + cAMP  (cytosol)
   Genes: WP_062631591.1 or WP_062628834.1

62. Adenosine 3',5'-phosphate 5'-nucleotidohydrolase, EC 3.1.4.17, 3.1.4.53
   cAMP + H2O <=> AMP + H+  (cytosol)
   Genes: WP_062630049.1 or WP_062629903.1 or WP_062629158.1 or WP_062629907.1

63. 2',3'-Cyclic AMP 3'-nucleotidohydrolase, EC 3.1.4.16
   2',3'-Cyclic AMP + H2O => 3'-AMP + H+  (cytosol)
   Genes: WP_062631680.1

64. (S)-ureidoglycolate urea-lyase (glyoxylate-forming), EC 4.3.2.3
   Ureidoglycolate <=> Glyoxalate + Urea  (cytosol)
   Genes: WP_062631568.1

65. Urea amidohydrolase, EC 3.5.1.5
   H2O + 2 H+ + Urea => CO2 + 2 NH3  (cytosol)
   Genes: (WP_062631720.1 and WP_062631722.1 and WP_061910895.1) or (WP_062631715.1 and WP_244484225.1 and WP_062631717.1 and WP_062631718.1)

66. 2',3'-Cyclic GMP 3'-nucleotidohydrolase, EC 3.1.4.16
   2',3'-Cyclic GMP + H2O => Gp + H+  (cytosol)
   Genes: WP_062631680.1

67. 2'-Deoxyadenosine 5'-monophosphate phosphohydrolase, EC 3.1.3.5
   H2O + dAMP => Phosphate + Deoxyadenosine  (cytosol)
   Genes: WP_062630201.1 or WP_162236080.1 or WP_062630963.1 or WP_062631563.1

68. Deoxyadenosine aminohydrolase, EC 3.5.4.4
   H2O + H+ + Deoxyadenosine => NH3 + Deoxyinosine  (cytosol)
   Genes: WP_062630735.1

69. GTP diphosphohydrolase (diphosphate-forming), EC 3.6.1.19, 3.6.1.8
   H2O + GTP => PPi + 2 H+ + GMP  (cytosol)
   Genes: WP_062630457.1

70. 2'-Deoxyguanosine 5'-diphosphate:oxidized-thioredoxin 2'-oxidoreductase, EC 1.17.4.1
   GDP + trdrd => H2O + dGDP + trdox  (cytosol)
   Genes: (WP_062629761.1 and WP_062629759.1 and WP_244484003.1) or WP_061908590.1

71. ATP diphosphohydrolase (diphosphate-forming), EC 3.6.1.8
   H2O + ATP => PPi + AMP + 2 H+  (cytosol)
   Genes: WP_062630457.1

72. 5-Hydroxyisourate amidohydrolase, EC 3.5.2.17
   5-Hydroxyisourate + H2O => 5-Hydroxy-2-oxo-4-ureido-2,5-dihydro-1H-imidazole-5-carboxylate + H+  (cytosol)
   Genes: WP_062631574.1

73. 5-hydroxy-2-oxo-4-ureido-2,5-dihydro-1H-imidazole-5-carboxylate carboxy-lyase [(S)-allantoin-forming], EC 4.1.1.97
   H+ + 5-Hydroxy-2-oxo-4-ureido-2,5-dihydro-1H-imidazole-5-carboxylate => (S)-(+)-allantoin + CO2  (cytosol)
   Genes: WP_062631572.1

74. (S)(+)-Allantoin amidohydrolase, EC 3.5.2.5
   H2O + (S)-(+)-allantoin => H+ + Allantoate  (cytosol)
   Genes: WP_062630925.1

75. rxn04457
   5-Hydroxy-2-oxo-4-ureido-2,5-dihydro-1H-imidazole-5-carboxylate => (R)-Allantoin + CO2  (cytosol)

76. ATP:dIDP phosphotransferase, EC 2.7.4.6
   dIDP + ATP <=> ADP + dITP  (cytosol)
   Genes: WP_061907138.1

77. 2'-Deoxyinosine-5'-triphosphate pyrophosphohydrolase, EC 3.6.1.-, 3.6.1.19
   dITP + H2O => dIMP + PPi + 2 H+  (cytosol)
   Genes: WP_062630528.1